Glycine and Serine Metabolism in an organism or community that the file does not name
Subsystem of SRR9205720.asm1 (Gibbons-Lab/2021_microbiome_course_data), a genome-scale metabolic model of an organism or community that the file does not name. It holds 14 reactions and 19 genes.
The model file names no subsystems; reactions are grouped by the subsystem or pathway that their identifiers have in BiGG, VMH, KEGG or MetaCyc, so a group may be only a fragment of its pathway.

reaction | equation | compartment | EC | gene rule | PMID
AHGDx: (S)-alpha-hydroxyglutarate dehydrogenase | (S)-2-Hydroxyglutarate + NAD+ <=> 2-Oxoglutarate + H+ + NADH | cytosol | 1.1.1.272, 1.1.1.399 | k141_103_334 | -
DSERDHr: D-serine dehydrogenase | NADP+ + D-Serine <=> 2-Aminomalonate semialdehyde + H+ + NADPH | cytosol | - | k141_24_69 | -
LSERDHr: L-serine dehydrogenase | NADP+ + L-Serine <=> 2-Aminomalonate semialdehyde + H+ + NADPH | cytosol | 1.1.1.276 | k141_24_69 | -
GLYCK2: Glycerate kinase | ATP + (R)-Glycerate => D-Glycerate 2-phosphate + ADP + H+ | cytosol | 2.7.1.165, 2.7.1.31 | k141_4_314 | -
HSDxi: Homoserine dehydrogenase  NADH   irreversible | L-Aspartate 4-semialdehyde + H+ + NADH => L-Homoserine + NAD+ | cytosol | 1.1.1.3 | k141_93_6 | -
PGCD: Phosphoglycerate dehydrogenase | 3-Phospho-D-glycerate + NAD+ => 3-Phosphohydroxypyruvate + H+ + NADH | cytosol | 1.1.1.95 | k141_103_280 or k141_103_334 or k141_4_3 or k141_62_13 or (k141_103_334 and k141_62_13) | -
PSERT: Phosphoserine transaminase | 3-Phosphohydroxypyruvate + L-Glutamate => 2-Oxoglutarate + O-Phospho-L-serine | cytosol | 2.6.1.52 | k141_103_281 or k141_34_24 | -
PSP_L: Phosphoserine phosphatase (L-serine) | H2O + O-Phospho-L-serine => Phosphate + L-Serine | cytosol | 3.1.3.3 | k141_106_115 | -
GHMT2r: Glycine hydroxymethyltransferase, reversible | L-Serine + 5,6,7,8-Tetrahydrofolate <=> Glycine + H2O + 5,10-Methylenetetrahydrofolate | cytosol | 2.1.2.1 | k141_69_346 | -
GLYAT: Glycine C-acetyltransferase | Acetyl-CoA + Glycine <=> L-2-Amino-3-oxobutanoate + CoA | cytosol | 2.3.1.29, 2.3.1.37 | k141_41_15 | -
SERD_L: L-serine deaminase | L-Serine => Ammonium + Pyruvate | cytosol | 4.3.1.15, 4.3.1.17, 4.3.1.19 | k141_13_19 or k141_92_56 | -
SARCOX: Sarcosine oxidase | H2O + O2 + Sarcosine => Formaldehyde + Glycine + Hydrogen peroxide | cytosol | 1.5.3.1 | k141_28_5 | -
SERD_D: D-serine deaminase | D-Serine => Ammonium + Pyruvate | cytosol | 4.3.1.18 | k141_13_19 | -
THRD: L-threonine dehydrogenase | NAD+ + L-Threonine => L-2-Amino-3-oxobutanoate + H+ + NADH | cytosol | 1.1.1.103 | k141_31_92 or k141_41_14 or k141_62_237 or k141_62_420 | -

Genes: k141_103_334, k141_24_69, k141_69_346, k141_41_15, k141_4_314, k141_93_6, k141_103_280, k141_4_3, k141_62_13, k141_103_281, k141_34_24, k141_106_115, k141_28_5, k141_13_19, k141_92_56, k141_31_92, k141_41_14, k141_62_237, k141_62_420